A KEGG organism pathway
Organism: Prevotella intermedia (Prokaryotes > Bacteria > Bacteroidota > Prevotella)
The steps and any description are KEGG's general ones. This genome's genes are matched to them by orthology.

## Reaction sequence 1
(1) 3-Phospho-D-glycerate <=> 3-Phosphonooxypyruvate. 3-Phospho-D-glycerate + NAD+ <=> 3-Phosphonooxypyruvate + NADH + H+ (R01513, EC 1.1.1.95). Catalysed by D-3-phosphoglycerate dehydrogenase / 2-oxoglutarate reductase: PIN17_A1251.
(2) 3-Phosphonooxypyruvate <=> O-Phospho-L-serine. O-Phospho-L-serine + 2-Oxoglutarate <=> 3-Phosphonooxypyruvate + L-Glutamate (R04173, EC 2.6.1.52). Catalysed by phosphoserine aminotransferase: PIN17_A1252.
(3) O-Phospho-L-serine => L-Serine. O-Phospho-L-serine + H2O <=> L-Serine + Orthophosphate (R00582, EC 3.1.3.3). Catalysed by phosphoserine phosphatase: serB (PIN17_A1771).

## Reaction sequence 2 (genes listed for only part of it)
(1) L-Aspartate => 4-Phospho-L-aspartate. ATP + L-Aspartate <=> ADP + 4-Phospho-L-aspartate (R00480, EC 2.7.2.4). Catalysed by aspartate kinase: PIN17_A1497.
(2) 4-Phospho-L-aspartate => L-Aspartate 4-semialdehyde. L-Aspartate 4-semialdehyde + Orthophosphate + NADP+ <=> 4-Phospho-L-aspartate + NADPH + H+ (R02291, EC 1.2.1.11). Catalysed by aspartate-semialdehyde dehydrogenase: asd (PIN17_A2024).
(3) L-Aspartate 4-semialdehyde => (2S,4S)-4-Hydroxy-2,3,4,5-tetrahydrodipicolinate. L-Aspartate 4-semialdehyde + Pyruvate <=> (2S,4S)-4-Hydroxy-2,3,4,5-tetrahydrodipicolinate + H2O (R10147, EC 4.3.3.7). Catalysed by 4-hydroxy-tetrahydrodipicolinate synthase: dapA (PIN17_A1333).
(4) (2S,4S)-4-Hydroxy-2,3,4,5-tetrahydrodipicolinate => 2,3,4,5-Tetrahydrodipicolinate. 2,3,4,5-Tetrahydrodipicolinate + NAD+ + H2O <=> (2S,4S)-4-Hydroxy-2,3,4,5-tetrahydrodipicolinate + NADH + H+ (R04198, EC 1.17.1.8). Catalysed by 4-hydroxy-tetrahydrodipicolinate reductase: PIN17_A0498. Alternatively: 2,3,4,5-Tetrahydrodipicolinate + NADP+ + H2O <=> (2S,4S)-4-Hydroxy-2,3,4,5-tetrahydrodipicolinate + NADPH + H+ (R04199, EC 1.17.1.8). Catalysed by 4-hydroxy-tetrahydrodipicolinate reductase: PIN17_A0498.
(5) 2,3,4,5-Tetrahydrodipicolinate => L-2-Amino-6-oxoheptanedioate. L-2-Amino-6-oxoheptanedioate <=> 2,3,4,5-Tetrahydrodipicolinate + H2O (R04336). Non-enzymatic.
(6) L-2-Amino-6-oxoheptanedioate => meso-2,6-Diaminoheptanedioate. meso-2,6-Diaminoheptanedioate + NADP+ + H2O <=> L-2-Amino-6-oxoheptanedioate + Ammonia + NADPH + H+ (R02755, EC 1.4.1.16). Catalysed by diaminopimelate dehydrogenase: PIN17_A1039.
(7) meso-2,6-Diaminoheptanedioate => L-Lysine. Reaction R00451. No gene is listed for this step.

## Reaction sequence 3 (genes listed for only part of it)
(1) Phosphoenolpyruvate + D-Erythrose 4-phosphate => 2-Dehydro-3-deoxy-D-arabino-heptonate 7-phosphate. Reaction R01826. No gene is listed for this step.
(2) 2-Dehydro-3-deoxy-D-arabino-heptonate 7-phosphate => 3-Dehydroquinate. 2-Dehydro-3-deoxy-D-arabino-heptonate 7-phosphate <=> 3-Dehydroquinate + Orthophosphate (R03083, EC 4.2.3.4). Catalysed by 3-dehydroquinate synthase: aroB (PIN17_A1101).
(3) 3-Dehydroquinate => 3-Dehydroshikimate. 3-Dehydroquinate <=> 3-Dehydroshikimate + H2O (R03084, EC 4.2.1.10). Catalysed by 3-dehydroquinate dehydratase II: aroQ (PIN17_A0738).
(4) 3-Dehydroshikimate => Shikimate. Reaction R02413. No gene is listed for this step.
(5) Shikimate => Shikimate 3-phosphate. ATP + Shikimate <=> ADP + Shikimate 3-phosphate (R02412, EC 2.7.1.71). Catalysed by shikimate kinase: aroK (PIN17_A0446).
(6) Shikimate 3-phosphate => 5-O-(1-Carboxyvinyl)-3-phosphoshikimate. Phosphoenolpyruvate + Shikimate 3-phosphate <=> Orthophosphate + 5-O-(1-Carboxyvinyl)-3-phosphoshikimate (R03460, EC 2.5.1.19). Catalysed by 3-phosphoshikimate 1-carboxyvinyltransferase: aroA (PIN17_A1952).
(7) 5-O-(1-Carboxyvinyl)-3-phosphoshikimate => Chorismate. 5-O-(1-Carboxyvinyl)-3-phosphoshikimate <=> Chorismate + Orthophosphate (R01714, EC 4.2.3.5). Catalysed by chorismate synthase: aroC (PIN17_A1156).

## Reaction sequence 4 (genes listed for only part of it)
(1) Glycerone phosphate <=> D-Glyceraldehyde 3-phosphate. Reaction R01015. No gene is listed for this step.
(2) D-Glyceraldehyde 3-phosphate <=> 3-Phospho-D-glyceroyl phosphate. D-Glyceraldehyde 3-phosphate + Orthophosphate + NAD+ <=> 3-Phospho-D-glyceroyl phosphate + NADH + H+ (R01061, EC 1.2.1.12). Catalysed by glyceraldehyde 3-phosphate dehydrogenase (phosphorylating): gap (PIN17_A1294).
(3) 3-Phospho-D-glyceroyl phosphate <=> 3-Phospho-D-glycerate. ATP + 3-Phospho-D-glycerate <=> ADP + 3-Phospho-D-glyceroyl phosphate (R01512, EC 2.7.2.3). Catalysed by phosphoglycerate kinase: pgk (PIN17_A1072).
(4) 3-Phospho-D-glycerate <=> 2-Phospho-D-glycerate. 2-Phospho-D-glycerate <=> 3-Phospho-D-glycerate (R01518, EC 5.4.2.12). Catalysed by 2,3-bisphosphoglycerate-independent phosphoglycerate mutase: gpmI (PIN17_A0343).
(5) 2-Phospho-D-glycerate <=> Phosphoenolpyruvate. 2-Phospho-D-glycerate <=> Phosphoenolpyruvate + H2O (R00658, EC 4.2.1.11). Catalysed by enolase 1/2/3: eno (PIN17_A1797).
(6) Phosphoenolpyruvate => Pyruvate. ATP + Pyruvate <=> ADP + Phosphoenolpyruvate (R00200, EC 2.7.1.40). Catalysed by pyruvate kinase: pyk (PIN17_A1358).

## Reaction sequence 5 (genes listed for only part of it)
(1) D-Fructose 6-phosphate + D-Glyceraldehyde 3-phosphate <=> D-Erythrose 4-phosphate + D-Xylulose 5-phosphate (R01067, EC 2.2.1.1). Catalysed by transketolase: PIN17_A1360.
(2) D-Erythrose 4-phosphate + D-Fructose 6-phosphate <=> Sedoheptulose 7-phosphate + D-Glyceraldehyde 3-phosphate. Reaction R08575. No gene is listed for this step.
(3) Sedoheptulose 7-phosphate + D-Glyceraldehyde 3-phosphate <=> D-Ribose 5-phosphate + D-Xylulose 5-phosphate (R01641, EC 2.2.1.1). Catalysed by transketolase: PIN17_A1360.
(4) D-Xylulose 5-phosphate <=> D-Ribulose 5-phosphate. D-Ribulose 5-phosphate <=> D-Xylulose 5-phosphate (R01529, EC 5.1.3.1). Catalysed by ribulose-phosphate 3-epimerase: rpe (PIN17_A1713).
(5) D-Ribulose 5-phosphate <=> D-Ribose 5-phosphate. D-Ribose 5-phosphate <=> D-Ribulose 5-phosphate (R01056, EC 5.3.1.6). Catalysed by ribose 5-phosphate isomerase B: PIN17_A1359.

## Reaction sequence 6 (genes listed for only part of it)
(1) L-Methionine => S-Adenosyl-L-methionine. Orthophosphate + Diphosphate + S-Adenosyl-L-methionine <=> ATP + L-Methionine + H2O (R00177, EC 2.5.1.6). Catalysed by S-adenosylmethionine synthetase: metK (PIN17_A0652).
(2) S-Adenosyl-L-methionine => S-Adenosyl-L-homocysteine. Reaction R10404. No gene is listed for this step.
(3) S-Adenosyl-L-homocysteine => S-Ribosyl-L-homocysteine. S-Adenosyl-L-homocysteine + H2O <=> S-Ribosyl-L-homocysteine + Adenine (R00194, EC 3.2.2.9). Catalysed by adenosylhomocysteine nucleosidase: mtnN (PIN17_A1912).
(4) S-Ribosyl-L-homocysteine => L-Homocysteine. S-Ribosyl-L-homocysteine <=> (S)-4,5-Dihydroxypentane-2,3-dione + L-Homocysteine (R01291, EC 4.4.1.21). Catalysed by S-ribosylhomocysteine lyase: luxS (PIN17_A1913).
(5) L-Homocysteine => L-Cystathionine. Reaction R10305. No gene is listed for this step.
(6) L-Cystathionine => L-Cysteine. Reaction R01001. No gene is listed for this step.

## Reaction sequence 7 (genes listed for only part of it)
(1) D-Ribulose 5-phosphate + Formaldehyde <=> D-arabino-Hex-3-ulose 6-phosphate. Reaction R05338. No gene is listed for this step.
(2) D-arabino-Hex-3-ulose 6-phosphate <=> D-Fructose 6-phosphate. Reaction R05339. No gene is listed for this step.
(3) D-Fructose 6-phosphate <=> D-Fructose 1,6-bisphosphate. ATP + D-Fructose 6-phosphate <=> ADP + D-Fructose 1,6-bisphosphate (R00756, EC 2.7.1.11). Catalysed by 6-phosphofructokinase 1: pfkA (PIN17_A1726).
(4) D-Fructose 1,6-bisphosphate <=> D-Glyceraldehyde 3-phosphate. D-Fructose 1,6-bisphosphate <=> Glycerone phosphate + D-Glyceraldehyde 3-phosphate (R01068, EC 4.1.2.13). Catalysed by fructose-bisphosphate aldolase, class II: fba (PIN17_A1057).

## Further reactions
- 3-Methyl-2-oxobutanoic acid <=> L-Valine. L-Valine + 2-Oxoglutarate <=> 3-Methyl-2-oxobutanoic acid + L-Glutamate (R01214, EC 2.6.1.42). Catalysed by branched-chain amino acid aminotransferase: ilvE (PIN17_A1339).
- (S)-3-Methyl-2-oxopentanoic acid <=> L-Isoleucine. L-Isoleucine + 2-Oxoglutarate <=> (S)-3-Methyl-2-oxopentanoic acid + L-Glutamate (R02199, EC 2.6.1.42). Catalysed by branched-chain amino acid aminotransferase: ilvE.
- L-Cystathionine => L-Homocysteine. L-Cystathionine + H2O <=> L-Homocysteine + Ammonia + Pyruvate (R01286, EC 4.4.1.13). Catalysed by cysteine-S-conjugate beta-lyase: PIN17_A0842.
- Chorismate => Anthranilate. Chorismate + Ammonia <=> Anthranilate + Pyruvate + H2O (R00985, EC 4.1.3.27). Catalysed by anthranilate synthase component II: PIN17_A1708.
- Chorismate => Anthranilate. Chorismate + L-Glutamine <=> Anthranilate + Pyruvate + L-Glutamate (R00986, EC 4.1.3.27). Catalysed by anthranilate synthase component II: PIN17_A1708.
- N-(5-Phospho-D-ribosyl)anthranilate <=> 1-(2-Carboxyphenylamino)-1-deoxy-D-ribulose 5-phosphate (R03509, EC 5.3.1.24). Catalysed by phosphoribosylanthranilate isomerase: PIN17_A1709.
- 1-(2-Carboxyphenylamino)-1-deoxy-D-ribulose 5-phosphate => Indoleglycerol phosphate. 1-(2-Carboxyphenylamino)-1-deoxy-D-ribulose 5-phosphate <=> Indoleglycerol phosphate + CO2 + H2O (R03508, EC 4.1.1.48). Catalysed by indole-3-glycerol phosphate synthase: trpC (PIN17_A1710).
- Chorismate <=> Prephenate (R01715, EC 5.4.99.5). Catalysed by chorismate mutase: PIN17_A1829.
- D-Ribose 5-phosphate => 5-Phospho-alpha-D-ribose 1-diphosphate. ATP + D-Ribose 5-phosphate <=> AMP + 5-Phospho-alpha-D-ribose 1-diphosphate (R01049, EC 2.7.6.1). Catalysed by ribose-phosphate pyrophosphokinase: prs (PIN17_A1630).
- Pyruvate => Oxaloacetate. ATP + Pyruvate + HCO3- <=> ADP + Orthophosphate + Oxaloacetate (R00344, EC 6.4.1.1). Catalysed by pyruvate carboxylase subunit B: PIN17_A1140.
- L-Glutamate => L-Glutamine. ATP + L-Glutamate + Ammonia <=> ADP + Orthophosphate + L-Glutamine (R00253, EC 6.3.1.2). Catalysed by glutamine synthetase: PIN17_A0326.
- L-Glutamine => L-Glutamate. 2 L-Glutamate + NADP+ <=> L-Glutamine + 2-Oxoglutarate + NADPH + H+ (R00114, EC 1.4.1.13). Catalysed by glutamate synthase (NADPH) small chain: gltA (PIN17_A1472).
- Glycine <=> L-Serine. 5,10-Methylenetetrahydrofolate + Glycine + H2O <=> Tetrahydrofolate + L-Serine (R00945, EC 2.1.2.1). Catalysed by glycine hydroxymethyltransferase: glyA (PIN17_0073).
- L-Serine => Pyruvate. L-Serine <=> Pyruvate + Ammonia (R00220, EC 4.3.1.17). Catalysed by L-serine dehydratase: PIN17_0351.
- L-Leucine <=> 4-Methyl-2-oxopentanoate. L-Leucine + 2-Oxoglutarate <=> 4-Methyl-2-oxopentanoate + L-Glutamate (R01090, EC 2.6.1.42). Catalysed by branched-chain amino acid aminotransferase: ilvE.

Name of this pathway: Biosynthesis of amino acids - Prevotella intermedia
KEGG pathway pit01230
Class: Pathway map

This map presents a modular architecture of the biosynthesis pathways of twenty amino acids, which may be viewed as consisting of the core part and its extensions. The core part is the KEGG module for conversion of three-carbon compounds from glyceraldehyde-3P to pyruvate, together with the pathways around serine and glycine. This KEGG module is the most conserved one in the KEGG MODULE database and is found in almost all the completely sequenced genomes. The extensions are the pathways containing the reaction modules RM001, RM033, RM032, and RM002 for biosynthesis of branched-chain amino acids (left) and basic amino acids (bottom), and the pathways for biosynthesis of histidine and aromatic amino acids (top right). It is interesting to note that the so-called essential amino acids that cannot be synthesized in human and other organisms generally appear in these extensions. Furthermore, the bottom extension of basic amino acids appears to be most divergent containing multiple pathways for lysine biosynthesis and multiple gene sets for arginine biosynthesis.

## Modules complete in this genome
- Serine biosynthesis, glycerate-3P => serine (M00020)
- PRPP biosynthesis, ribose-5P => PRPP (M00005)
